One subsystem of Path2Models BMID000000141737, a genome-scale metabolic model of Francisella tularensis subsp. holarctica (strain FTNF002-00 / FTA): 1 reaction and 1 gene.
The model assigns no subsystems; reactions are grouped by the KEGG pathway of their KEGG reaction, so a group may be only a fragment of its pathway. Arrows are two-way because the pipeline did not curate directions.

- H2O + hydrogen phosphonatoacetate(2-) <=> H(+) + acetate + phosphate in the intracellular. Phosphonoacetate phosphonohydrolase (EC 3.11.1.2), encoded by FTA_1053. KEGG R00318.

Subsystem: Phosphonate and phosphinate metabolism